One subsystem of GCA_000297775.1 (dienerlab/2026_strain_course), a genome-scale metabolic model of an organism or community that the file does not name: 9 reactions and 2 genes.

1. 4-hydroxybenzaldehyde:NAD+ oxidoreductase, EC 1.2.1.28
   H2O + NAD + p-Hydroxybenzaldehyde <-> 2 H+ + NADH + 4-Hydroxybenzoate  (cytosol)
   Genes: JH815515_1_68 or JH815516_1_188

2. 4-Hydroxybenzaldehyde:NADP+ oxidoreductase, EC 1.2.1.96
   H2O + NADP + p-Hydroxybenzaldehyde <-> 2 H+ + NADPH + 4-Hydroxybenzoate  (cytosol)
   Genes: JH815515_1_68 or JH815516_1_188

3. Benzaldehyde:NAD+ oxidoreductase, EC 1.2.1.29
   H2O + NAD + Benzaldehyde <-> 2 H+ + NADH + Benzoate  (cytosol)
   Genes: JH815515_1_68 or JH815516_1_188

4. p-Methylbenzaldehyde:NADP+ oxidoreductase, EC 1.2.1.28
   H2O + NADP + p-Tolualdehyde <-> 2 H+ + NADPH + Toluate  (cytosol)

5. Benzaldehyde dehydrogenase, EC 1.2.1.28
   H2O + NAD + p-Tolualdehyde <-> 2 H+ + NADH + Toluate  (cytosol)

6. rxn03934, EC 1.2.1.28
   H2O + NADP + o-Tolualdehyde <-> 2 H+ + NADPH + o-Toluate  (cytosol)

7. rxn03935, EC 1.2.1.28
   H2O + NADP + m-Tolualdehyde <-> 2 H+ + NADPH + m-toluate  (cytosol)

8. Benzaldehyde dehydrogenase, EC 1.2.1.28
   H2O + NAD + m-Tolualdehyde <-> 2 H+ + NADH + m-toluate  (cytosol)

9. 3-hydroxybenzaldehyde:NAD+ oxidoreductase, EC 1.2.1.28
   H2O + NAD + 3-Hydroxybenzaldehyde <-> 2 H+ + NADH + 3-Hydroxybenzoate  (cytosol)
   Genes: JH815515_1_68 or JH815516_1_188

Genes: JH815515_1_68, JH815516_1_188

Subsystem: mandelate degradation I